Lactobacillus plantarum WJL (Tjmoutinho/Lactobacillus): Purine metabolism
Organism: Lactiplantibacillus plantarum WJL
46 reactions and 40 genes.
The model file names no subsystems; reactions are grouped by the subsystem or pathway that their identifiers have in BiGG, VMH, KEGG or MetaCyc, so a group may be only a fragment of its pathway.

reaction | equation | compartment | EC | gene rule | PMID
rxn00062_c: ATP phosphohydrolase (protein-secreting) | H2O + ATP → ADP + Phosphate + H+ | cytosol | 3.6.1.15, 3.6.1.3, 3.6.1.5 | 1350466_._4_._peg_._2612 or 1350466_._4_._peg_._3041 | -
rxn00361_c: ATP:adenylylsulfate 3'-phosphotransferase | ATP + APS ⇌ ADP + 3-phosphoadenylylsulfate + H+ | cytosol | 2.7.1.25 | 1350466_._4_._peg_._265 | -
rxn00242_c: guanosine-3',5'-bis(diphosphate) 3'-diphosphohydrolase | H2O + Guanosine 3',5'-bis(diphosphate) → PPi + GDP | cytosol | 3.1.7.2 | 1350466_._4_._peg_._778 | -
rxn00097_c: ATP:AMP phosphotransferase | ATP + AMP + H+ ⇌ 2 ADP | cytosol | 2.7.4.3 | 1350466_._4_._peg_._3172 | -
rxn05234_c: 2'-Deoxyguanosine 5'-triphosphate:oxydized-thioredoxin 2'-oxidoreductase | GTP + trdrd → H2O + dGTP + trdox | cytosol | 1.17.4.2 | 1350466_._4_._peg_._1578 | -
rxn01353_c: ATP:dGDP phosphotransferase | ATP + dGDP ⇌ ADP + dGTP | cytosol | 2.7.4.6 | 1350466_._4_._peg_._2446 | -
rxn01444_c: ATP:deoxyguanosine 5'-phosphotransferase | ATP + Deoxyguanosine ⇌ ADP + H+ + dGMP | cytosol | 2.7.1.113 | ((1350466_._4_._peg_._231 or 1350466_._4_._peg_._3138) and (1350466_._4_._peg_._231 or 1350466_._4_._peg_._3138)) or (1350466_._4_._peg_._231 or 1350466_._4_._peg_._3138) | -
rxn01509_c: ATP:(d)GMP phosphotransferase | ATP + H+ + dGMP ⇌ ADP + dGDP | cytosol | 2.7.4.12, 2.7.4.8 | 1350466_._4_._peg_._444 or 1350466_._4_._peg_._444 | -
rxn00927_c: Adenosine ribohydrolase | H2O + Adenosine ⇌ D-Ribose + Adenine | cytosol | 3.2.2.1, 3.2.2.7, 3.2.2.8 | 1350466_._4_._peg_._1283 or 1350466_._4_._peg_._149 | -
rxn01545_c: Xanthosine ribohydrolase | H2O + Xanthosine ⇌ D-Ribose + XAN | cytosol | 3.2.2.1, 3.2.2.8 | 1350466_._4_._peg_._1283 | -
rxn01299_c: Inosine ribohydrolase | H2O + Inosine ⇌ D-Ribose + HYXN | cytosol | 3.2.2.1, 3.2.2.2, 3.2.2.8 | 1350466_._4_._peg_._1283 | -
rxn01226_c: Guanosine ribohydrolase | H2O + Guanosine ⇌ D-Ribose + Guanine | cytosol | 3.2.2.1, 3.2.2.8 | 1350466_._4_._peg_._1283 | -
rxn00915_c: GMP:diphosphate 5-phospho-alpha-D-ribosyltransferase | PRPP + Guanine → PPi + H+ + GMP | cytosol | 2.4.2.22, 2.4.2.7, 2.4.2.8 | 1350466_._4_._peg_._2709 | -
rxn00837_c: inosine-5'-phosphate:NADP+ oxidoreductase (aminating) | NADPH + 2 H+ + GMP → NADP + NH3 + IMP | cytosol | 1.6.6.8, 1.7.1.7 | 1350466_._4_._peg_._1868 | -
rxn00838_c: IMP:L-aspartate ligase (GDP-forming) | GTP + L-Aspartate + IMP → Phosphate + GDP + 2 H+ + Adenylosuccinate | cytosol | 6.3.4.4 | 1350466_._4_._peg_._1867 | -
rxn00800_c: N6-(1,2-dicarboxyethyl)AMP AMP-lyase (fumarate-forming) | Adenylosuccinate ⇌ AMP + Fumarate | cytosol | 4.3.2.2 | 1350466_._4_._peg_._1866 or 1350466_._4_._peg_._1866 | -
rxn03136_c: 1-(5'-Phosphoribosyl)-5-amino-4-(N-succinocarboxamide)-imidazole AMP-lyase | SAICAR ⇌ H+ + Fumarate + AICAR | cytosol | 4.3.2.2 | 1350466_._4_._peg_._1866 or 1350466_._4_._peg_._1866 | -
rxn03137_c: 10-Formyltetrahydrofolate:5'-phosphoribosyl-5-amino-4-imidazolecarboxamide formyltransferase | 10-Formyltetrahydrofolate + AICAR ⇌ Tetrahydrofolate + FAICAR | cytosol | 2.1.2.3 | 1350466_._4_._peg_._1387 and 1350466_._4_._peg_._1387 | -
rxn03004_c: 10-Formyltetrahydrofolate:5'-phosphoribosylglycinamide formyltransferase | 10-Formyltetrahydrofolate + GAR ⇌ H+ + Tetrahydrofolate + N-Formyl-GAR | cytosol | 2.1.2.2 | 1350466_._4_._peg_._1388 or 1350466_._4_._peg_._1388 | -
rxn03084_c: 5'-Phosphoribosylformylglycinamide:L-glutamine amido-ligase (ADP-forming) | H2O + ATP + L-Glutamine + N-Formyl-GAR → ADP + Phosphate + L-Glutamate + H+ + 5'-Phosphoribosylformylglycinamidine | cytosol | 6.3.5.3 | 1350466_._4_._peg_._1391 and 1350466_._4_._peg_._1392 and 1350466_._4_._peg_._1393 | -
rxn02937_c: 2-(Formamido)-N1-(5-phosphoribosyl)acetamidine cyclo-ligase (ADP-forming) | ATP + 5'-Phosphoribosylformylglycinamidine ⇌ ADP + Phosphate + H+ + AIR | cytosol | 6.3.3.1 | 1350466_._4_._peg_._1389 or 1350466_._4_._peg_._1389 | -
rxn00832_c: IMP 1,2-hydrolase (decyclizing) | H2O + IMP ⇌ FAICAR | cytosol | 2.1.2.3, 3.5.4.10 | 1350466_._4_._peg_._1387 and 1350466_._4_._peg_._1387 | -
rxn00834_c: IMP:NAD+ oxidoreductase | H2O + NAD + IMP ⇌ NADH + H+ + XMP | cytosol | 1.1.1.205 | 1350466_._4_._peg_._1800 | -
rxn00239_c: ATP:GMP phosphotransferase | ATP + H+ + GMP ⇌ ADP + GDP | cytosol | 2.7.4.8 | 1350466_._4_._peg_._444 or 1350466_._4_._peg_._444 | -
rxn00836_c: IMP:diphosphate phospho-D-ribosyltransferase | PRPP + HYXN → PPi + H+ + IMP | cytosol | 2.4.2.8 | 1350466_._4_._peg_._2709 | -
rxn01544_c: XMP:pyrophosphate phosphoribosyltransferase | PRPP + XAN → PPi + H+ + XMP | cytosol | 2.4.2.22, 2.4.2.8 | 1350466_._4_._peg_._2709 or 1350466_._4_._peg_._3298 | -
rxn00926_c: Adenine aminohydrolase | H2O + H+ + Adenine → NH3 + HYXN | cytosol | 3.5.4.2 | 1350466_._4_._peg_._1919 | -
rxn00139_c: AMP:diphosphate phospho-D-ribosyltransferase | PRPP + Adenine → PPi + AMP + H+ | cytosol | 2.4.2.7, 2.4.2.8 | 1350466_._4_._peg_._197 or 1350466_._4_._peg_._851 | -
rxn00790_c: 5-phosphoribosylamine:diphosphate phospho-alpha-D-ribosyltransferase (glutamate-amidating) | H2O + L-Glutamine + PRPP → PPi + L-Glutamate + H+ + 5-Phosphoribosylamine | cytosol | 2.4.2.14 | 1350466_._4_._peg_._1390 or 1350466_._4_._peg_._481 | -
rxn02895_c: 5-Phospho-D-ribosylamine:glycine ligase (ADP-forming) | ATP + Glycine + 5-Phosphoribosylamine → ADP + Phosphate + H+ + GAR | cytosol | 6.3.4.13 | 1350466_._4_._peg_._1386 | -
rxn00237_c: ATP:GDP phosphotransferase | ATP + GDP ⇌ ADP + GTP | cytosol | 2.7.4.6 | 1350466_._4_._peg_._2446 | -
rxn03147_c: 1-(5-Phosphoribosyl)-5-amino-4-carboxyimidazole:L-aspartate ligase (ADP-forming) | ATP + L-Aspartate + 5'-Phosphoribosyl-4-carboxy-5-aminoimidazole → ADP + Phosphate + H+ + SAICAR | cytosol | 6.3.2.6 | 1350466_._4_._peg_._1394 or 1350466_._4_._peg_._1389 | -
rxn00515_c: ATP:IDP phosphotransferase | ATP + IDP ⇌ ADP + ITP | cytosol | 2.7.4.6 | 1350466_._4_._peg_._2446 | -
rxn00775_c: ADPribose ribophosphohydrolase | H2O + ADPribose → AMP + 2 H+ + ribose-5-phosphate | cytosol | 3.6.1.-, 3.6.1.13, 3.6.1.21 | 1350466_._4_._peg_._934 | -
rxn01508_c: ATP:deoxyadenosine 5'-phosphotransferase | ATP + Deoxyadenosine ⇌ ADP + H+ + dAMP | cytosol | 2.7.1.76 | (1350466_._4_._peg_._231 or 1350466_._4_._peg_._3138) and (1350466_._4_._peg_._231 or 1350466_._4_._peg_._3138) | -
rxn01127_c: ATP:dAMP phosphotransferase | ATP + H+ + dAMP ⇌ ADP + dADP | cytosol | 2.7.4.11, 2.7.4.3 | 1350466_._4_._peg_._3172 | -
rxn00839_c: ATP:dADP phosphotransferase | ATP + dADP ⇌ ADP + dATP | cytosol | 2.7.4.6 | 1350466_._4_._peg_._2446 | -
rxn05231_c: 2'-Deoxyadenosine 5'-diphosphate:oxidized-thioredoxin 2'-oxidoreductase | ADP + trdrd → H2O + dADP + trdox | cytosol | 1.17.4.1 | 1350466_._4_._peg_._1350 and 1350466_._4_._peg_._2845 and 1350466_._4_._peg_._2846 | -
rxn00303_c: ATP:GTP 3'-diphosphotransferase | ATP + GTP ⇌ AMP + 2 H+ + Guanosine 5'-triphosphate,3'-diphosphate | cytosol | 2.7.6.5 | 1350466_._4_._peg_._778 or (1350466_._4_._peg_._2489 or 1350466_._4_._peg_._971) | -
rxn02521_c: 2',3'-Cyclic AMP 3'-nucleotidohydrolase | H2O + 2',3'-Cyclic AMP → H+ + 3'-AMP | cytosol | 3.1.4.16 | 1350466_._4_._peg_._1958 | -
rxn03483_c: 2',3'-Cyclic GMP 3'-nucleotidohydrolase | H2O + 2',3'-Cyclic GMP → H+ + Gp | cytosol | 3.1.4.16 | 1350466_._4_._peg_._1958 | -
rxn00134_c: ATP:adenosine 5'-phosphotransferase | ATP + Adenosine ⇌ ADP + AMP + H+ | cytosol | 2.7.1.20, 2.7.1.74 | 1350466_._4_._peg_._353 | -
rxn05233_c: 2'-Deoxyguanosine 5'-diphosphate:oxidized-thioredoxin 2'-oxidoreductase | GDP + trdrd → H2O + dGDP + trdox | cytosol | 1.17.4.1 | 1350466_._4_._peg_._1350 and 1350466_._4_._peg_._2845 and 1350466_._4_._peg_._2846 | -
rxn04453_c: 5-Hydroxyisourate amidohydrolase | H2O + 5-Hydroxyisourate → H+ + 5-Hydroxy-2-oxo-4-ureido-2,5-dihydro-1H-imidazole-5-carboxylate | cytosol | 3.5.2.17 | 1350466_._4_._peg_._1374 | -
rxn04457_c: rxn04457 | 5-Hydroxy-2-oxo-4-ureido-2,5-dihydro-1H-imidazole-5-carboxylate → CO2 + (R)-Allantoin | cytosol | - | - | -
rxn05232_c: 2'-Deoxyadenosine 5'-triphosphate:oxydized-thioredoxin 2'-oxidoreductase | ATP + trdrd → H2O + dATP + trdox | cytosol | 1.17.4.2 | 1350466_._4_._peg_._1578 | -